Biotin metabolism in Escherichia coli Jurua 18 11
Subsystem of AGORA2 Escherichia coli Jurua 18 11, a genome-scale metabolic model of Escherichia coli Jurua 18 11, version 2.01. It holds 19 reactions and 12 genes.

1. 8-amino-7-oxononanoate synthase, EC 2.3.1.47
   L-alanine + proton + Pimeloyl-CoA ⇌ 8-Amino-7-oxononanoate + Carbon dioxide + Coenzyme A  (cytosol)

2. adenosylmethionine-8-amino-7-oxononanoate transaminase, EC 2.6.1.62
   8-Amino-7-oxononanoate + S-Adenosyl-L-methionine ⇌ S-Adenosyl-4-methylthio-2-oxobutanoate + 7,8-Diaminononanoate  (cytosol)
   Genes: 1115999.3.909.peg

3. dethiobiotin synthase, EC 6.3.3.3
   ATP + Carbon dioxide + 7,8-Diaminononanoate → ADP + Dethiobiotin + 3 proton + hydrogenphosphate  (cytosol)
   Genes: 1115999.3.1685.peg or 1115999.3.913.peg

4. Biotin synthase, EC 2.8.1.6
   S-Adenosyl-L-methionine + Dethiobiotin + Sulfur → Biotin + 5-Deoxyadenosine + proton + L-methionine  (cytosol)
   Genes: 1115999.3.910.peg

5. Biotin-amide amidohydrolase
   Biotin amide + Water ⇌ Biotin + Ammonium  (cytosol)
   Genes: WP_001295506.1 or ECJURUA1811_RS22270

6. Biotin sulfoxide reductase, EC 1.-.-.-
   d-biotin d-sulfoxide + proton + Nicotinamide adenine dinucleotide - reduced → Biotin + Water + Nicotinamide adenine dinucleotide  (cytosol)
   Genes: ECJURUA1811_RS19865

7. Biotin sulfoxide reductase, EC 1.-.-.-
   d-biotin d-sulfoxide + proton + Nicotinamide adenine dinucleotide phosphate - reduced → Biotin + Water + Nicotinamide adenine dinucleotide phosphate  (cytosol)
   Genes: ECJURUA1811_RS19865

8. biotin-carboxyl-carrier-protein:carbon-dioxide ligase (ADP-forming)
   Holocarboxylase (biotin covalent bound to Lys residue of apoC) + ATP + Bicarbonate → ADP + Carboxybiotin-carboxyl-carrier protein + proton + hydrogenphosphate  (cytosol)
   Genes: (ECJURUA1811_RS22355 and ECJURUA1811_RS17860 and ECJURUA1811_RS17855 and unknown gene) or WP_000815573.1

9. Biotinidase (Biotin), EC 3.5.1.12
   Biocytin + Water → Biotin + L-lysine  (cytosol)
   Genes: ECJURUA1811_RS22270 or WP_001295506.1

10. Malonyl-CoA methyltransferase BioC, EC 2.1.1.197
   S-Adenosyl-L-methionine + Malonyl-CoA → S-Adenosyl-L-homocysteine + Malonyl-CoA methyl ester  (cytosol)

11. Malonyl-CoA condensation catalyzed by FabH
   proton + Malonyl-[acyl-carrier protein] + Malonyl-CoA methyl ester → 3-ketoglutaryl-ACP methyl ester + Carbon dioxide + Coenzyme A  (cytosol)

12. 3-ketoacyl-ACP-reductase (FabG)
   3-ketoglutaryl-ACP methyl ester + proton + Nicotinamide adenine dinucleotide phosphate - reduced → 3-hydroxyglutaryl-ACP methyl ester + Nicotinamide adenine dinucleotide phosphate  (cytosol)

13. 3-hydroxyacyl-ACP-dehydratase (FabZ)
   3-hydroxyglutaryl-ACP methyl ester → Enoylglutaryl-ACP methyl ester + Water  (cytosol)

14. Enoyl-ACP-reductase (FabI)
   Enoylglutaryl-ACP methyl ester + proton + Nicotinamide adenine dinucleotide phosphate - reduced → Glutaryl-ACP methyl ester + Nicotinamide adenine dinucleotide phosphate  (cytosol)

15. Glutaryl-ACP condensation catalyzed by FabB or FabF
   Glutaryl-ACP methyl ester + proton + Malonyl-[acyl-carrier protein] → 3-ketopimeloyl-ACP methyl ester + acyl carrier protein + Carbon dioxide  (cytosol)

16. 3-ketoacyl-ACP-reductase (FabG)
   3-ketopimeloyl-ACP methyl ester + proton + Nicotinamide adenine dinucleotide phosphate - reduced → 3-hydroxypimeloyl-ACP methyl ester + Nicotinamide adenine dinucleotide phosphate  (cytosol)

17. 3-hydroxyacyl-ACP-dehydratase (FabZ)
   3-hydroxypimeloyl-ACP methyl ester → Enoylpimeloyl-ACP methyl ester + Water  (cytosol)

18. Enoyl-ACP-reductase (FabI)
   Enoylpimeloyl-ACP methyl ester + proton + Nicotinamide adenine dinucleotide phosphate - reduced → Nicotinamide adenine dinucleotide phosphate + Pimeloyl-ACP methyl ester  (cytosol)

19. Cleavage of ester from pimeloyl-ACP methyl ester (BioH), EC 3.1.1.85
   Water + Pimeloyl-ACP methyl ester → proton + methanol + Pimeloyl-ACP  (cytosol)
   Genes: 1115999.3.3693_4.peg

Genes: 1115999.3.909.peg, WP_001295506.1, ECJURUA1811_RS22270, ECJURUA1811_RS19865, ECJURUA1811_RS22355, ECJURUA1811_RS17860, ECJURUA1811_RS17855, WP_000815573.1, 1115999.3.910.peg, 1115999.3.1685.peg, 1115999.3.913.peg, 1115999.3.3693_4.peg